Pathway: Nitrogen cycle - Candidatus Nitrosotenuis sp. DW1
KEGG pathway niu01310
Organism: Candidatus Nitrosotenuis sp. DW1 (Prokaryotes > Archaea > Nitrososphaerota > Nitrosotenuis)
Derived from the reference map by orthology, which does not show that the pathway is active here.
Class: Pathway map

## Reactions
  Ammonia => Hydroxylamine. Ammonia + Oxygen + Ubiquinol <=> Hydroxylamine + H2O + Ubiquinone (R00148, EC 1.14.99.39). Catalysed by methane/ammonia monooxygenase subunit B: DSQ19_08475; methane/ammonia monooxygenase subunit C: DSQ19_08470; ammonia monooxygenase subunit A: DSQ19_08460.
  Nitrite => Nitric oxide. Nitric oxide + H2O + Ferricytochrome c <=> Nitrite + Ferrocytochrome c + H+ (R00783, EC 1.7.2.1). Catalysed by nitrite reductase (NO-forming): DSQ19_07150.
  Nitrite => Nitric oxide. Nitric oxide + H2O + Oxidized azurin <=> Nitrite + Reduced azurin + H+ (R00785, EC 1.7.2.1). Catalysed by nitrite reductase (NO-forming): DSQ19_07150.
